One subsystem of AGORA2 Streptococcus pneumoniae D39, a genome-scale metabolic model of Streptococcus pneumoniae D39, version 2.01: 7 reactions and 2 genes.

- Fe2+ + Protoporphyrin → 2 proton + Protoheme in the cytosol. Ferrochelatase, Cytosol, encoded by SPD_RS04815.
- L-Glutamate 1-semialdehyde ⇌ 5-Amino-4-oxopentanoate in the cytosol. glutamate-1-semialdehyde aminotransferase (EC 5.4.3.8), no gene assigned.
- 2 5-Amino-4-oxopentanoate → 2 Water + proton + Porphobilinogen in the cytosol. Porphobilinogen Synthase (EC 4.2.1.24), no gene assigned.
- Water + 4 Porphobilinogen → Hydroxymethylbilane + 4 Ammonium in the cytosol. Hydroxymethylbilane Synthase (EC 2.5.1.61, 4.3.1.8), no gene assigned.
- Hydroxymethylbilane → Water + Uroporphyrinogen III in the cytosol. Uroporphyrinogen-Iii Synthase (EC 4.2.1.75), no gene assigned.
- 4 proton + Uroporphyrinogen III → 4 Carbon dioxide + Coproporphyrinogen III in the cytosol. Uroporphyrinogen Decarboxylase (Uroporphyrinogen Iii) (EC 4.1.1.37), no gene assigned.
- Coproporphyrinogen III + 2 proton + O2 → 2 Carbon dioxide + 2 Water + Protoporphyrinogen IX in the cytosol. Coproporphyrinogen Oxidase (O2 Required) (EC 1.3.3.3), encoded by SPD_RS06625.

Genes: SPD_RS06625, SPD_RS04815

Subsystem: Heme synthesis